AGORA2 Treponema denticola ATCC 33521: Glycerophospholipid metabolism
Organism: Treponema denticola ATCC 33521
106 reactions and 11 genes.

- 14-methyl-hexa-decanoyl-ACP + CoA <-> acyl carrier protein + fa12coa,Anteiso-C17:0 CoA Anteisoheptadecanoyl-CoA in the cytosol. 14-methyl-hexa-decanoyl-ACP[acyl-carrier-protein] transferase (EC 2.3.1.180), encoded by HMPREF9735_RS11795.
- 2-methylbutanoyl-CoA(4-) + acyl carrier protein <-> 2-methylbutanoyl-ACP,2-methylbutyryl-ACP + CoA in the cytosol. 2-methylbutanoyl-CoA[acyl-carrier-protein] transferase (EC 2.3.1.180), encoded by HMPREF9735_RS11795.
- 12-methyl-tetra-decanoyl-ACP + CoA <-> acyl carrier protein + fa4coa,Anteiso-C15:0 CoA Anteisopentadecanoyl-CoA in the cytosol. 12-methyl-tetra-decanoyl-ACP[acyl-carrier-protein] transferase (EC 2.3.1.180), encoded by HMPREF9735_RS11795.
- acyl carrier protein + isobutyryl-CoA(4-) <-> 2-methylpropionyl-ACP,isobutyryl-ACP + CoA in the cytosol. 2-methylpropionyl-CoA[acyl-carrier-protein] transferase (EC 2.3.1.180), encoded by HMPREF9735_RS11795.
- 14-methyl-pentadecanoyl-ACP + CoA <-> acyl carrier protein + fa6coa,Iso-C16:0 CoA Isohexadecanoyl-CoA in the cytosol. 14-methyl-pentadecanoyl-ACP[acyl-carrier-protein] transferase (EC 2.3.1.180), encoded by HMPREF9735_RS11795.
- 15-methyl-hexa-decanoyl-ACP + CoA <-> acyl carrier protein + fa11coa, Iso-C17:0 CoA Isoheptadecanoyl-CoA in the cytosol. 15-methyl-hexa-decanoyl-ACP[acyl-carrier-protein] transferase (EC 2.3.1.180), encoded by HMPREF9735_RS11795.
- 13-methyl-tetra-decanoyl-ACP + CoA <-> acyl carrier protein + fa3coa,Iso-C15:0 CoA Isopentadecanoyl-CoA in the cytosol. 13-methyl-tetra-decanoyl-ACP[acyl-carrier-protein] transferase (EC 2.3.1.180), encoded by HMPREF9735_RS11795.
- 12-methyl-tridecanoyl-ACP + CoA <-> acyl carrier protein + fa1coa,Iso-C14:0 CoA Isotetradecanoyl-CoA in the cytosol. 12-methyl-tridecanoyl-ACP[acyl-carrier-protein] transferase (EC 2.3.1.180), encoded by HMPREF9735_RS11795.
- acyl carrier protein + Isovaleryl-CoA <-> 3-methylbutanoyl-ACP,isovaleryl-ACP + CoA in the cytosol. 3-methylbutanoyl-CoA[acyl-carrier-protein] transferase (EC 2.3.1.180), encoded by HMPREF9735_RS11795.
- CoA + Palmitoyl-ACP (n-C16:0ACP) <-> acyl carrier protein + Palmitoyl-CoA (n-C16:0CoA) in the cytosol. hexadecanoyl-ACP[acyl-carrier-protein] transferase (EC 2.3.1.180), encoded by HMPREF9735_RS11795.
- CoA + Octadecanoyl-ACP (n-C18:0ACP) <-> acyl carrier protein + Stearoyl-CoA (n-C18:0CoA) in the cytosol. stearyl-ACP[acyl-carrier-protein] transferase (EC 2.3.1.180), encoded by HMPREF9735_RS11795.
- CoA + Myristoyl-ACP (n-C14:0ACP) <-> acyl carrier protein + Tetradecanoyl-CoA (n-C14:0CoA) in the cytosol. tetradecanoyl-ACP[acyl-carrier-protein] transferase (EC 2.3.1.180), encoded by HMPREF9735_RS11795.
- 1-octadecanoyl-sn-glycerol 3-phosphate + Stearoyl-CoA (n-C18:0CoA) -> CoA + 1,2-dioctadecanoyl-sn-glycerol 3-phosphate in the cytosol. stearoyl-1-acylglycerol-3-phosphate O-acyltransferase (EC 2.3.1.51), no gene assigned.
- CTP + H+ + 1,2-dioctadecanoyl-sn-glycerol 3-phosphate -> CDP-1,2-dioctadecanoylglycerol + Diphosphate in the cytosol. CDP-diacylglycerol synthetase (n-C18:0) (EC 2.7.7.41), encoded by HMPREF9735_RS04085.
- CDP-1,2-dioctadecanoylglycerol + Glycerol 3-phosphate -> CMP + H+ + Phosphatidylglycerophosphate (dioctadecanoyl, n-C18:0) in the cytosol. Phosphatidylglycerol synthase (n-C18:0) (EC 2.7.8.5), encoded by HMPREF9735_RS02575 or HMPREF9735_RS03040.
- H2O + Phosphatidylglycerophosphate (dioctadecanoyl, n-C18:0) -> Phosphatidylglycerol (dioctadecanoyl, n-C18:0) + phosphate in the cytosol. phosphatidylglycerol phosphate phosphatase (n-C18:0) (EC 3.1.3.27), no gene assigned.
- 2 Phosphatidylglycerol (dioctadecanoyl, n-C18:0) <-> cardiolipin (tetraoctadecanoyl, n-C18:0) + Glycerol in the cytosol. stearoyl-cardiolipin synthase (EC 2.7.8.-), no gene assigned.
- 2 Phosphatidylglycerol (14-methyl-hexadecanoyl, anteiso-C17) <-> cardiolipin (14-methyl-hexadecanoyl, anteiso-C17) + Glycerol in the cytosol. anteisoheptadecanoyl-cardiolipin synthase (EC 2.7.8.-), no gene assigned.
- 2 Phosphatidylglycerol (15-methyl-hexadecanoyl, iso-C17) <-> cardiolipin (15-methyl-hexadecanoyl, iso-C17) + Glycerol in the cytosol. isoheptadecanoyl-cardiolipin synthase (EC 2.7.8.-), no gene assigned.
- H2O + Phosphatidylglycerol (dioctadecanoyl, n-C18:0) -> 2-Acyl-sn-glycero-3-phosphoglycerol (n-C18:0) + H+ + octadecanoate (n-C18:0) in the cytosol. Phospholipase A1 (phosphatidylglycerol, n-C18:0) (EC 3.1.1.32), no gene assigned.
- 2-Acyl-sn-glycero-3-phosphoglycerol (n-C18:0) + H2O -> Glycerophosphoglycerol + H+ + octadecanoate (n-C18:0) in the cytosol. Lysophospholipase L2 (2-acylglycerophosphoglycerol, n-C18:0) (EC 3.1.1.5), encoded by HMPREF9735_RS00230 or HMPREF9735_RS04975.
- Glycerophosphoglycerol + H2O -> Glycerol 3-phosphate + Glycerol + H+ in the cytosol. Glycerophosphodiester phosphodiesterase (Glycerophosphoglycerol) (EC 3.1.4.46), encoded by HMPREF9735_RS10830 or HMPREF9735_RS10130.
- fa12coa,Anteiso-C17:0 CoA Anteisoheptadecanoyl-CoA + Glycerol 3-phosphate -> 1-anteisoheptadecanoyl-sn-glycerol 3-phosphate (14-methyl-hexadecanoyl, anteiso-C17) + CoA in the cytosol. anteisoheptadecanoyl-glycerol-3-phosphate O-acyltransferase (EC 2.3.1.15), no gene assigned.
- 1-anteisoheptadecanoyl-sn-glycerol 3-phosphate (14-methyl-hexadecanoyl, anteiso-C17) + fa12coa,Anteiso-C17:0 CoA Anteisoheptadecanoyl-CoA -> CoA + 1,2-dianteisoheptadecanoyl-sn-glycerol 3-phosphate (14-methyl-hexadecanoyl, anteiso-C17) in the cytosol. anteisoheptadecanoyl-1-acylglycerol-3-phosphate O-acyltransferase (EC 2.3.1.51), no gene assigned.
- CTP + H+ + 1,2-dianteisoheptadecanoyl-sn-glycerol 3-phosphate (14-methyl-hexadecanoyl, anteiso-C17) -> CDP-1,2-dianteisoheptadecanoylglycerol (14-methyl-hexadecanoyl, anteiso-C17) + Diphosphate in the cytosol. anteisoheptadecanoyl-phosphatidate cytidylyltransferase (EC 2.7.7.41), encoded by HMPREF9735_RS04085.
- CDP-1,2-dianteisoheptadecanoylglycerol (14-methyl-hexadecanoyl, anteiso-C17) + Glycerol 3-phosphate -> CMP + H+ + Phosphatidylglycerophosphate (14-methyl-hexadecanoyl, anteiso-C17) in the cytosol. anteisoheptadecanoyl-CDPdiacylglycerolsn-glycerol-3-phosphate 3-phosphatidyltransferase (EC 2.7.8.5), encoded by HMPREF9735_RS02575 or HMPREF9735_RS03040.
- H2O + Phosphatidylglycerophosphate (14-methyl-hexadecanoyl, anteiso-C17) -> Phosphatidylglycerol (14-methyl-hexadecanoyl, anteiso-C17) + phosphate in the cytosol. anteisoheptadecanoyl-Phosphatidylglycerophosphate phosphohydrolase (EC 3.1.3.27), no gene assigned.
- CDP-1,2-dianteisoheptadecanoylglycerol (14-methyl-hexadecanoyl, anteiso-C17) + L-serine -> CMP + H+ + Phosphatidylserine (14-methyl-hexadecanoyl, anteiso-C17) in the cytosol. anteisoheptadecanoyl-CDPdiacylglycerol-serine O-phosphatidyltransferase (EC 2.7.8.8), no gene assigned.
- H+ + Phosphatidylserine (14-methyl-hexadecanoyl, anteiso-C17) -> CO2 + Phosphatidylethanolamine (14-methyl-hexadecanoyl, anteiso-C17) in the cytosol. anteisoheptadecanoyl-phosphatidylserine decarboxylase (EC 4.1.1.65), no gene assigned.
- Glycerol 3-phosphate + fa11coa, Iso-C17:0 CoA Isoheptadecanoyl-CoA -> 1-isoheptadecanoyl-sn-glycerol 3-phosphate (15-methyl-hexadecanoyl, iso-C17) + CoA in the cytosol. isoheptadecanoyl-glycerol-3-phosphate O-acyltransferase (EC 2.3.1.15), no gene assigned.
- 1-isoheptadecanoyl-sn-glycerol 3-phosphate (15-methyl-hexadecanoyl, iso-C17) + fa11coa, Iso-C17:0 CoA Isoheptadecanoyl-CoA -> CoA + 1,2-diisoheptadecanoyl-sn-glycerol 3-phosphate (15-methyl-hexadecanoyl, iso-C17) in the cytosol. isoheptadecanoyl-1-acylglycerol-3-phosphate O-acyltransferase (EC 2.3.1.51), no gene assigned.
- CTP + H+ + 1,2-diisoheptadecanoyl-sn-glycerol 3-phosphate (15-methyl-hexadecanoyl, iso-C17) -> CDP-1,2-diisoheptadecanoylglycerol (15-methyl-hexadecanoyl, iso-C17) + Diphosphate in the cytosol. isoheptadecanoyl-phosphatidate cytidylyltransferase (EC 2.7.7.41), encoded by HMPREF9735_RS04085.
- CDP-1,2-diisoheptadecanoylglycerol (15-methyl-hexadecanoyl, iso-C17) + Glycerol 3-phosphate -> CMP + H+ + Phosphatidylglycerophosphate (15-methyl-hexadecanoyl, iso-C17) in the cytosol. isoheptadecanoyl-CDPdiacylglycerolsn-glycerol-3-phosphate 3-phosphatidyltransferase (EC 2.7.8.5), encoded by HMPREF9735_RS02575 or HMPREF9735_RS03040.
- H2O + Phosphatidylglycerophosphate (15-methyl-hexadecanoyl, iso-C17) -> Phosphatidylglycerol (15-methyl-hexadecanoyl, iso-C17) + phosphate in the cytosol. isoheptadecanoyl-Phosphatidylglycerophosphate phosphohydrolase (EC 3.1.3.27), no gene assigned.
- CDP-1,2-diisoheptadecanoylglycerol (15-methyl-hexadecanoyl, iso-C17) + L-serine -> CMP + H+ + Phosphatidylserine (15-methyl-hexadecanoyl, iso-C17) in the cytosol. isoheptadecanoyl-CDPdiacylglycerol-serine O-phosphatidyltransferase (EC 2.7.8.8), no gene assigned.
- H+ + Phosphatidylserine (15-methyl-hexadecanoyl, iso-C17) -> CO2 + Phosphatidylethanolamine (15-methyl-hexadecanoyl, iso-C17) in the cytosol. isoheptadecanoyl-phosphatidylserine decarboxylase (EC 4.1.1.65), no gene assigned.
- Glycerol 3-phosphate + NAD+ <-> Dihydroxyacetone phosphate + H+ + NADH in the cytosol. Glycerol-3-Phosphate Dehydrogenase (NAD) (EC 1.1.1.94), encoded by HMPREF9735_RS05245.
- Glycerol 3-phosphate + NADP+ -> Dihydroxyacetone phosphate + H+ + NADPH in the cytosol. glycerol-3-phosphate dehydrogenase (NADP) (EC 1.1.1.94), encoded by HMPREF9735_RS05245.
- CDP-1,2-didodecanoylglycerol + Glycerol 3-phosphate -> CMP + H+ + Phosphatidylglycerophosphate (didodecanoyl, n-C12:0) in the cytosol. Phosphatidylglycerol synthase (n-C12:0) (EC 2.7.8.5), encoded by HMPREF9735_RS02575 or HMPREF9735_RS03040.
- CDP-1,2-ditetradecanoylglycerol + Glycerol 3-phosphate -> CMP + H+ + Phosphatidylglycerophosphate (ditetradecanoyl, n-C14:0) in the cytosol. Phosphatidylglycerol synthase (n-C14:0) (EC 2.7.8.5), encoded by HMPREF9735_RS02575 or HMPREF9735_RS03040.
- CDP-1,2-ditetradec-7-enoylglycerol + Glycerol 3-phosphate -> CMP + H+ + Phosphatidylglycerophosphate (ditetradec-7-enoyl, n-C14:1) in the cytosol. Phosphatidylglycerol synthase (n-C14:1) (EC 2.7.8.5), encoded by HMPREF9735_RS03040 or HMPREF9735_RS02575.
- CDP-1,2-dihexadecanoylglycerol + Glycerol 3-phosphate -> CMP + H+ + Phosphatidylglycerophosphate (dihexadecanoyl, n-C16:0) in the cytosol. Phosphatidylglycerol synthase (n-C16:0) (EC 2.7.8.5), encoded by HMPREF9735_RS03040 or HMPREF9735_RS02575.
- CDP-1,2-dihexadec-9-enoylglycerol + Glycerol 3-phosphate -> CMP + H+ + Phosphatidylglycerophosphate (dihexadec-9-enoyl, n-C16:1) in the cytosol. Phosphatidylglycerol synthase (n-C16:1) (EC 2.7.8.5), encoded by HMPREF9735_RS02575 or HMPREF9735_RS03040.
- CDP-1,2-dioctadec-11-enoylglycerol + Glycerol 3-phosphate -> CMP + H+ + Phosphatidylglycerophosphate (dioctadec-11-enoyl, n-C18:1) in the cytosol. Phosphatidylglycerol synthase (n-C18:1) (EC 2.7.8.5), encoded by HMPREF9735_RS03040 or HMPREF9735_RS02575.
- CDP-1,2-dianteisopentadecanoylglycerol (12-methyl-tetradecanoyl, anteiso-C15) + Glycerol 3-phosphate -> CMP + H+ + Phosphatidylglycerophosphate (12-methyl-tetradecanoyl, anteiso-C15) in the cytosol. anteisopentadecanoyl-CDPdiacylglycerolsn-glycerol-3-phosphate 3-phosphatidyltransferase (EC 2.7.8.5), encoded by HMPREF9735_RS02575 or HMPREF9735_RS03040.
- CDP-1,2-diisotetradecanoylglycerol (12-methyl-tridecanoyl, iso-C14) + Glycerol 3-phosphate -> CMP + H+ + Phosphatidylglycerophosphate (12-methyltridecanoyl, iso-C14) in the cytosol. isotetradecanoyl-CDPdiacylglycerolsn-glycerol-3-phosphate 3-phosphatidyltransferase (EC 2.7.8.5), encoded by HMPREF9735_RS02575 or HMPREF9735_RS03040.
- CDP-1,2-diisopentadecanoylglycerol (13-methyl-tetradecanoyl, iso-C15) + Glycerol 3-phosphate -> CMP + H+ + Phosphatidylglycerophosphate (13-methyltetradecanoyl, iso-C15) in the cytosol. isopentadecanoyl-CDPdiacylglycerolsn-glycerol-3-phosphate 3-phosphatidyltransferase (EC 2.7.8.5), encoded by HMPREF9735_RS02575 or HMPREF9735_RS03040.
- CDP-1,2-diisohexadecanoylglycerol (14-methyl-pentadecanoyl, iso-C16) + Glycerol 3-phosphate -> CMP + H+ + Phosphatidylglycerophosphate (14-methylpentadecanoyl, iso-C16) in the cytosol. isohexadecanoyl-CDPdiacylglycerolsn-glycerol-3-phosphate 3-phosphatidyltransferase (EC 2.7.8.5), encoded by HMPREF9735_RS03040 or HMPREF9735_RS02575.
- CDP-1,2-dioctadecanoylglycerol + L-serine -> CMP + H+ + phosphatidylserine (dioctadecanoyl, n-C18:0) in the cytosol. Phosphatidylserine syntase (n-C18:0) (EC 2.7.8.8), no gene assigned.
- H+ + phosphatidylserine (dioctadecanoyl, n-C18:0) -> CO2 + phosphatidylethanolamine (dioctadecanoyl, n-C18:0) in the cytosol. Phosphatidylserine decarboxylase (n-C18:0) (EC 4.1.1.65), no gene assigned.
- H2O + 1,2-dioctadecanoyl-sn-glycerol 3-phosphate -> 2-octadecanoyl-sn-glycerol 3-phosphate + octadecanoate (n-C18:0) in the cytosol. Phospholipase A1 (phosphatidate, n-C18:0) (EC 3.1.1.32), no gene assigned.
- 2-octadecanoyl-sn-glycerol 3-phosphate + H2O -> Glycerol 3-phosphate + 2 H+ + octadecanoate (n-C18:0) in the cytosol. Lysophospholipase L2 (2-acylglycerophosphotidate, n-C18:0) (EC 3.1.1.5), encoded by HMPREF9735_RS04975 or HMPREF9735_RS00230.
- 1,2-Diacyl-sn-glycerol (dioctadecanoyl, n-C18:0) + ATP -> ADP + H+ + 1,2-dioctadecanoyl-sn-glycerol 3-phosphate in the cytosol. diacylglycerol kinase (n-C18:0) (EC 2.7.1.107), no gene assigned.
- CTP + H+ + 1,2-didodecanoyl-sn-glycerol 3-phosphate -> CDP-1,2-didodecanoylglycerol + Diphosphate in the cytosol. CDP-diacylglycerol synthetase (n-C12:0) (EC 2.7.7.41), encoded by HMPREF9735_RS04085.
- CTP + H+ + 1,2-ditetradecanoyl-sn-glycerol 3-phosphate -> CDP-1,2-ditetradecanoylglycerol + Diphosphate in the cytosol. CDP-diacylglycerol synthetase (n-C14:0) (EC 2.7.7.41), encoded by HMPREF9735_RS04085.
- CTP + H+ + 1,2-ditetradec-7-enoyl-sn-glycerol 3-phosphate -> CDP-1,2-ditetradec-7-enoylglycerol + Diphosphate in the cytosol. CDP-diacylglycerol synthetase (n-C14:1) (EC 2.7.7.41), encoded by HMPREF9735_RS04085.
- CTP + H+ + 1,2-dihexadecanoyl-sn-glycerol 3-phosphate -> CDP-1,2-dihexadecanoylglycerol + Diphosphate in the cytosol. CDP-diacylglycerol synthetase (n-C16:0) (EC 2.7.7.41), encoded by HMPREF9735_RS04085.
- CTP + H+ + 1,2-dihexadec-9-enoyl-sn-glycerol 3-phosphate -> CDP-1,2-dihexadec-9-enoylglycerol + Diphosphate in the cytosol. CDP-diacylglycerol synthetase (n-C16:1) (EC 2.7.7.41), encoded by HMPREF9735_RS04085.
- CTP + H+ + 1,2-dioctadec-11-enoyl-sn-glycerol 3-phosphate -> CDP-1,2-dioctadec-11-enoylglycerol + Diphosphate in the cytosol. CDP-diacylglycerol synthetase (n-C18:1) (EC 2.7.7.41), encoded by HMPREF9735_RS04085.
- CTP + H+ + 1,2-dianteisopentadecanoyl-sn-glycerol 3-phosphate (12-methyl-tetradecanoyl, anteiso-C15) -> CDP-1,2-dianteisopentadecanoylglycerol (12-methyl-tetradecanoyl, anteiso-C15) + Diphosphate in the cytosol. anteisopentadecanoyl-phosphatidate cytidylyltransferase (EC 2.7.7.41), encoded by HMPREF9735_RS04085.
- CTP + H+ + 1,2-diisotetradecanoyl-sn-glycerol 3-phosphate (12-methyl-tridecanoyl, iso-C14) -> CDP-1,2-diisotetradecanoylglycerol (12-methyl-tridecanoyl, iso-C14) + Diphosphate in the cytosol. isotetradecanoyl-phosphatidate cytidylyltransferase (EC 2.7.7.41), encoded by HMPREF9735_RS04085.
- CTP + H+ + 1,2-diisopentadecanoyl-sn-glycerol 3-phosphate (13-methyl-tetradecanoyl, iso-C15) -> CDP-1,2-diisopentadecanoylglycerol (13-methyl-tetradecanoyl, iso-C15) + Diphosphate in the cytosol. isopentadecanoyl-phosphatidate cytidylyltransferase (EC 2.7.7.41), encoded by HMPREF9735_RS04085.
- CTP + H+ + 1,2-diisohexadecanoyl-sn-glycerol 3-phosphate (14-methyl-pentadecanoyl, iso-C16) -> CDP-1,2-diisohexadecanoylglycerol (14-methyl-pentadecanoyl, iso-C16) + Diphosphate in the cytosol. isohexadecanoyl-phosphatidate cytidylyltransferase (EC 2.7.7.41), encoded by HMPREF9735_RS04085.
- ATP + glycerone -> ADP + Dihydroxyacetone phosphate + H+ in the cytosol. dihydroxyacetone kinase (EC 2.7.1.29), encoded by HMPREF9735_RS04005 or HMPREF9735_RS04000.
- sn-Glycero-3-phosphocholine + H2O -> Choline + Glycerol 3-phosphate + H+ in the cytosol. Glycerophosphodiester Phosphodiesterase (Glycerophosphocholine) (EC 3.1.4.2, 3.1.4.46), encoded by HMPREF9735_RS10830 or HMPREF9735_RS10130.
- 1-acyl-sn-glycerol 3-phosphate(2-) + H2O -> laurate + Glycerol 3-phosphate + H+ in the cytosol. Lysophospholipase L1 (2-acylglycerophosphotidate, n-C12:0) (EC 3.1.1.5), encoded by HMPREF9735_RS04975 or HMPREF9735_RS00230.
- 1-tetradecanoyl-sn-glycerol 3-phosphate + H2O -> Glycerol 3-phosphate + H+ + tetradecanoate (n-C14:0) in the cytosol. Lysophospholipase L1 (2-acylglycerophosphotidate, n-C14:0) (EC 3.1.1.5), encoded by HMPREF9735_RS04975 or HMPREF9735_RS00230.
- 1-tetradec-7-enoyl-sn-glycerol 3-phosphate + H2O -> Glycerol 3-phosphate + H+ + tetradecenoate (n-C14:1) in the cytosol. Lysophospholipase L1 (2-acylglycerophosphotidate, n-C14:1) (EC 3.1.1.5), encoded by HMPREF9735_RS04975 or HMPREF9735_RS00230.
- 1-hexadecanoyl-sn-glycerol 3-phosphate + H2O -> Glycerol 3-phosphate + H+ + Hexadecanoate (n-C16:0) in the cytosol. Lysophospholipase L1 (2-acylglycerophosphotidate, n-C16:0) (EC 3.1.1.5), encoded by HMPREF9735_RS04975 or HMPREF9735_RS00230.
- 1-hexadec-9-enoyl-sn-glycerol 3-phosphate + H2O -> Glycerol 3-phosphate + H+ + Hexadecenoate (n-C16:1) in the cytosol. Lysophospholipase L1 (2-acylglycerophosphotidate, n-C16:1) (EC 3.1.1.5), encoded by HMPREF9735_RS00230 or HMPREF9735_RS04975.
- 1-octadecanoyl-sn-glycerol 3-phosphate + H2O -> Glycerol 3-phosphate + H+ + octadecanoate (n-C18:0) in the cytosol. Lysophospholipase L1 (2-acylglycerophosphotidate, n-C18:0) (EC 3.1.1.5), encoded by HMPREF9735_RS00230 or HMPREF9735_RS04975.
- 1-octadec-11-enoyl-sn-glycerol 3-phosphate + H2O -> Glycerol 3-phosphate + H+ + octadecenoate (n-C18:1) in the cytosol. Lysophospholipase L1 (2-acylglycerophosphotidate, n-C18:1) (EC 3.1.1.5), encoded by HMPREF9735_RS04975 or HMPREF9735_RS00230.
- 1-Acyl-sn-glycero-3-phosphoethanolamine (n-C12:0) + H2O -> laurate + sn-Glycero-3-phosphoethanolamine + H+ in the cytosol. Lysophospholipase L1 (2-acylglycerophosphoethanolamine, n-C12:0) (EC 3.1.1.5), encoded by HMPREF9735_RS00230 or HMPREF9735_RS04975.
- sn-Glycero-3-phosphoethanolamine + H2O -> Ethanolamine + Glycerol 3-phosphate + H+ in the cytosol. Glycerophosphodiester phosphodiesterase (Glycerophosphoethanolamine) (EC 3.1.4.46), encoded by HMPREF9735_RS10830 or HMPREF9735_RS10130.
- 1-Acyl-sn-glycero-3-phosphoethanolamine (n-C14:0) + H2O -> sn-Glycero-3-phosphoethanolamine + H+ + tetradecanoate (n-C14:0) in the cytosol. Lysophospholipase L1 (2-acylglycerophosphoethanolamine, n-C14:0) (EC 3.1.1.5), encoded by HMPREF9735_RS00230 or HMPREF9735_RS04975.
- 1-Acyl-sn-glycero-3-phosphoethanolamine (n-C14:1) + H2O -> sn-Glycero-3-phosphoethanolamine + H+ + tetradecenoate (n-C14:1) in the cytosol. Lysophospholipase L1 (2-acylglycerophosphoethanolamine, n-C14:1) (EC 3.1.1.5), encoded by HMPREF9735_RS00230 or HMPREF9735_RS04975.
- 1-Acyl-sn-glycero-3-phosphoethanolamine (n-C16:0) + H2O -> sn-Glycero-3-phosphoethanolamine + H+ + Hexadecanoate (n-C16:0) in the cytosol. Lysophospholipase L1 (2-acylglycerophosphoethanolamine, n-C16:0) (EC 3.1.1.5), encoded by HMPREF9735_RS00230 or HMPREF9735_RS04975.
- 1-Acyl-sn-glycero-3-phosphoethanolamine (n-C16:1) + H2O -> sn-Glycero-3-phosphoethanolamine + H+ + Hexadecenoate (n-C16:1) in the cytosol. Lysophospholipase L1 (2-acylglycerophosphoethanolamine, n-C16:1) (EC 3.1.1.5), encoded by HMPREF9735_RS00230 or HMPREF9735_RS04975.
- 1-Acyl-sn-glycero-3-phosphoethanolamine (n-C18:0) + H2O -> sn-Glycero-3-phosphoethanolamine + H+ + octadecanoate (n-C18:0) in the cytosol. Lysophospholipase L1 (2-acylglycerophosphoethanolamine, n-C18:0) (EC 3.1.1.5), encoded by HMPREF9735_RS00230 or HMPREF9735_RS04975.
- 1-Acyl-sn-glycero-3-phosphoethanolamine (n-C18:1) + H2O -> sn-Glycero-3-phosphoethanolamine + H+ + octadecenoate (n-C18:1) in the cytosol. Lysophospholipase L1 (2-acylglycerophosphoethanolamine, n-C18:1) (EC 3.1.1.5), encoded by HMPREF9735_RS04975 or HMPREF9735_RS00230.
- 1-Acyl-sn-glycero-3-phosphoglycerol (n-C12:0) + H2O -> laurate + Glycerophosphoglycerol + H+ in the cytosol. Lysophospholipase L1 (2-acylglycerophosphoglycerol, n-C12:0) (EC 3.1.1.5), encoded by HMPREF9735_RS04975 or HMPREF9735_RS00230.
- 1-Acyl-sn-glycero-3-phosphoglycerol (n-C14:0) + H2O -> Glycerophosphoglycerol + H+ + tetradecanoate (n-C14:0) in the cytosol. Lysophospholipase L1 (2-acylglycerophosphoglycerol, n-C14:0) (EC 3.1.1.5), encoded by HMPREF9735_RS00230 or HMPREF9735_RS04975.
- 1-Acyl-sn-glycero-3-phosphoglycerol (n-C14:1) + H2O -> Glycerophosphoglycerol + H+ + tetradecenoate (n-C14:1) in the cytosol. Lysophospholipase L1 (2-acylglycerophosphoglycerol, n-C14:1) (EC 3.1.1.5), encoded by HMPREF9735_RS04975 or HMPREF9735_RS00230.
- 1-Acyl-sn-glycero-3-phosphoglycerol (n-C16:0) + H2O -> Glycerophosphoglycerol + H+ + Hexadecanoate (n-C16:0) in the cytosol. Lysophospholipase L1 (2-acylglycerophosphoglycerol, n-C16:0) (EC 3.1.1.5), encoded by HMPREF9735_RS00230 or HMPREF9735_RS04975.
- 1-Acyl-sn-glycero-3-phosphoglycerol (n-C16:1) + H2O -> Glycerophosphoglycerol + H+ + Hexadecenoate (n-C16:1) in the cytosol. Lysophospholipase L1 (2-acylglycerophosphoglycerol, n-C16:1) (EC 3.1.1.5), encoded by HMPREF9735_RS00230 or HMPREF9735_RS04975.
- 1-Acyl-sn-glycero-3-phosphoglycerol (n-C18:0) + H2O -> Glycerophosphoglycerol + H+ + octadecanoate (n-C18:0) in the cytosol. Lysophospholipase L1 (2-acylglycerophosphoglycerol, n-C18:0) (EC 3.1.1.5), encoded by HMPREF9735_RS04975 or HMPREF9735_RS00230.
- 1-Acyl-sn-glycero-3-phosphoglycerol (n-C18:1) + H2O -> Glycerophosphoglycerol + H+ + octadecenoate (n-C18:1) in the cytosol. Lysophospholipase L1 (2-acylglycerophosphoglycerol, n-C18:1) (EC 3.1.1.5), encoded by HMPREF9735_RS04975 or HMPREF9735_RS00230.
- 2-dodecanoyl-sn-glycerol 3-phosphate + H2O -> laurate + Glycerol 3-phosphate + 2 H+ in the cytosol. Lysophospholipase L2 (2-acylglycerophosphotidate, n-C12:0) (EC 3.1.1.5), encoded by HMPREF9735_RS04975 or HMPREF9735_RS00230.
- 2-tetradecanoyl-sn-glycerol 3-phosphate + H2O -> Glycerol 3-phosphate + 2 H+ + tetradecanoate (n-C14:0) in the cytosol. Lysophospholipase L2 (2-acylglycerophosphotidate, n-C14:0) (EC 3.1.1.5), encoded by HMPREF9735_RS00230 or HMPREF9735_RS04975.
- 2-tetradec-7-enoyl-sn-glycerol 3-phosphate + H2O -> Glycerol 3-phosphate + 2 H+ + tetradecenoate (n-C14:1) in the cytosol. Lysophospholipase L2 (2-acylglycerophosphotidate, n-C14:1) (EC 3.1.1.5), encoded by HMPREF9735_RS00230 or HMPREF9735_RS04975.
- 2-hexadecanoyl-sn-glycerol 3-phosphate + H2O -> Glycerol 3-phosphate + 2 H+ + Hexadecanoate (n-C16:0) in the cytosol. Lysophospholipase L2 (2-acylglycerophosphotidate, n-C16:0) (EC 3.1.1.5), encoded by HMPREF9735_RS04975 or HMPREF9735_RS00230.
- 2-hexadec-9-enoyl-sn-glycerol 3-phosphate + H2O -> Glycerol 3-phosphate + 2 H+ + Hexadecenoate (n-C16:1) in the cytosol. Lysophospholipase L2 (2-acylglycerophosphotidate, n-C16:1) (EC 3.1.1.5), encoded by HMPREF9735_RS04975 or HMPREF9735_RS00230.
- 2-octadec-11-enoyl-sn-glycerol 3-phosphate + H2O -> Glycerol 3-phosphate + 2 H+ + octadecenoate (n-C18:1) in the cytosol. Lysophospholipase L2 (2-acylglycerophosphotidate, n-C18:1) (EC 3.1.1.5), encoded by HMPREF9735_RS00230 or HMPREF9735_RS04975.
- 2-Acyl-sn-glycero-3-phosphoethanolamine (n-C12:0) + H2O -> laurate + sn-Glycero-3-phosphoethanolamine + H+ in the cytosol. Lysophospholipase L2 (2-acylglycerophosphoethanolamine, n-C12:0) (EC 3.1.1.5), encoded by HMPREF9735_RS00230 or HMPREF9735_RS04975.
- 2-Acyl-sn-glycero-3-phosphoethanolamine (n-C14:0) + H2O -> sn-Glycero-3-phosphoethanolamine + H+ + tetradecanoate (n-C14:0) in the cytosol. Lysophospholipase L2 (2-acylglycerophosphoethanolamine, n-C14:0) (EC 3.1.1.5), encoded by HMPREF9735_RS04975 or HMPREF9735_RS00230.
- 2-Acyl-sn-glycero-3-phosphoethanolamine (n-C14:1) + H2O -> sn-Glycero-3-phosphoethanolamine + H+ + tetradecenoate (n-C14:1) in the cytosol. Lysophospholipase L2 (2-acylglycerophosphoethanolamine, n-C14:1) (EC 3.1.1.5), encoded by HMPREF9735_RS04975 or HMPREF9735_RS00230.
- 2-Acyl-sn-glycero-3-phosphoethanolamine (n-C16:0) + H2O -> sn-Glycero-3-phosphoethanolamine + H+ + Hexadecanoate (n-C16:0) in the cytosol. Lysophospholipase L2 (2-acylglycerophosphoethanolamine, n-C16:0) (EC 3.1.1.5), encoded by HMPREF9735_RS04975 or HMPREF9735_RS00230.
- 2-Acyl-sn-glycero-3-phosphoethanolamine (n-C16:1) + H2O -> sn-Glycero-3-phosphoethanolamine + H+ + Hexadecenoate (n-C16:1) in the cytosol. Lysophospholipase L2 (2-acylglycerophosphoethanolamine, n-C16:1) (EC 3.1.1.5), encoded by HMPREF9735_RS04975 or HMPREF9735_RS00230.
- 2-Acyl-sn-glycero-3-phosphoethanolamine (n-C18:0) + H2O -> sn-Glycero-3-phosphoethanolamine + H+ + octadecanoate (n-C18:0) in the cytosol. Lysophospholipase L2 (2-acylglycerophosphoethanolamine, n-C18:0) (EC 3.1.1.5), encoded by HMPREF9735_RS00230 or HMPREF9735_RS04975.
- 2-Acyl-sn-glycero-3-phosphoethanolamine (n-C18:1) + H2O -> sn-Glycero-3-phosphoethanolamine + H+ + octadecenoate (n-C18:1) in the cytosol. Lysophospholipase L2 (2-acylglycerophosphoethanolamine, n-C18:1) (EC 3.1.1.5), encoded by HMPREF9735_RS04975 or HMPREF9735_RS00230.
- 2-Acyl-sn-glycero-3-phosphoglycerol (n-C12:0) + H2O -> laurate + Glycerophosphoglycerol + H+ in the cytosol. Lysophospholipase L2 (2-acylglycerophosphoglycerol, n-C12:0) (EC 3.1.1.5), encoded by HMPREF9735_RS04975 or HMPREF9735_RS00230.
- 2-Acyl-sn-glycero-3-phosphoglycerol (n-C14:0) + H2O -> Glycerophosphoglycerol + H+ + tetradecanoate (n-C14:0) in the cytosol. Lysophospholipase L2 (2-acylglycerophosphoglycerol, n-C14:0) (EC 3.1.1.5), encoded by HMPREF9735_RS00230 or HMPREF9735_RS04975.
- 2-Acyl-sn-glycero-3-phosphoglycerol (n-C14:1) + H2O -> Glycerophosphoglycerol + H+ + tetradecenoate (n-C14:1) in the cytosol. Lysophospholipase L2 (2-acylglycerophosphoglycerol, n-C14:1) (EC 3.1.1.5), encoded by HMPREF9735_RS04975 or HMPREF9735_RS00230.
- 2-Acyl-sn-glycero-3-phosphoglycerol (n-C16:0) + H2O -> Glycerophosphoglycerol + H+ + Hexadecanoate (n-C16:0) in the cytosol. Lysophospholipase L2 (2-acylglycerophosphoglycerol, n-C16:0) (EC 3.1.1.5), encoded by HMPREF9735_RS00230 or HMPREF9735_RS04975.
- 2-Acyl-sn-glycero-3-phosphoglycerol (n-C16:1) + H2O -> Glycerophosphoglycerol + H+ + Hexadecenoate (n-C16:1) in the cytosol. Lysophospholipase L2 (2-acylglycerophosphoglycerol, n-C16:1) (EC 3.1.1.5), encoded by HMPREF9735_RS00230 or HMPREF9735_RS04975.
- 2-Acyl-sn-glycero-3-phosphoglycerol (n-C18:1) + H2O -> Glycerophosphoglycerol + H+ + octadecenoate (n-C18:1) in the cytosol. Lysophospholipase L2 (2-acylglycerophosphoglycerol, n-C18:1) (EC 3.1.1.5), encoded by HMPREF9735_RS00230 or HMPREF9735_RS04975.

Genes: HMPREF9735_RS11795, HMPREF9735_RS04085, HMPREF9735_RS04005, HMPREF9735_RS04000, HMPREF9735_RS05245, HMPREF9735_RS10830, HMPREF9735_RS10130, HMPREF9735_RS04975, HMPREF9735_RS00230, HMPREF9735_RS02575, HMPREF9735_RS03040